filtered-Reactions.tbl (DriesClose/Validation-PaRMMoSaHN): firefly bioluminescence
Organism: an organism or community that the file does not name
15 reactions and 9 genes.

1. cellobiose glucohydrolase, EC 3.2.1.21
   H2O + CELB -> 2 beta-D-Glucose  (cytosol)
   Genes: EABAIN_01065 or EABAIN_02290 or EABAIN_02920 or EABAIN_04415 or EABAIN_07255 or EABAIN_07515 or EABAIN_07675 or EABAIN_09015 or EABAIN_12540

2. cellobiose glucohydrolase, EC 3.2.1.21
   H2O + CELB -> 2 D-Glucose  (cytosol)
   Genes: EABAIN_01065 or EABAIN_02290 or EABAIN_02920 or EABAIN_04415 or EABAIN_07255 or EABAIN_07515 or EABAIN_07675 or EABAIN_09015 or EABAIN_12540

3. beta-glucosidase (methyl-alpha-D-glucoside), EC 3.2.1.21
   H2O + alpha-Methyl-D-glucoside <-> D-Glucose + Methanol  (cytosol)
   Genes: EABAIN_01065 or EABAIN_02290 or EABAIN_02920 or EABAIN_04415 or EABAIN_07255 or EABAIN_07515 or EABAIN_07675 or EABAIN_09015 or EABAIN_12540

4. beta-glucosidase, EC 3.2.1.21
   H2O + beta-Methylglucoside <-> D-Glucose + Methanol  (cytosol)
   Genes: EABAIN_01065 or EABAIN_02290 or EABAIN_02920 or EABAIN_04415 or EABAIN_07255 or EABAIN_07515 or EABAIN_07675 or EABAIN_09015 or EABAIN_12540

5. beta-D-Glucosyl-2-coumarinate glucohydrolase, EC 3.2.1.21
   H2O + beta-D-Glucosyl-2-coumarinate -> D-Glucose + 2-Coumarinate  (cytosol)
   Genes: EABAIN_01065 or EABAIN_02290 or EABAIN_02920 or EABAIN_04415 or EABAIN_07255 or EABAIN_07515 or EABAIN_07675 or EABAIN_09015 or EABAIN_12540

6. D-Glucoside glucohydrolase, EC 3.2.1.21
   H2O + D-Glucoside -> D-Glucose + ROH  (cytosol)
   Genes: EABAIN_01065 or EABAIN_02290 or EABAIN_02920 or EABAIN_04415 or EABAIN_07255 or EABAIN_07515 or EABAIN_07675 or EABAIN_09015 or EABAIN_12540

7. Cyanoglycoside glucohydrolase, EC 3.2.1.21
   H2O + Cyanoglycoside -> D-Glucose + Cyanohydrin  (cytosol)
   Genes: EABAIN_01065 or EABAIN_02290 or EABAIN_02920 or EABAIN_04415 or EABAIN_07255 or EABAIN_07515 or EABAIN_07675 or EABAIN_09015 or EABAIN_12540

8. cellobiose glucohydrolase, EC 3.2.1.21
   H2O + beta-Cellobiose -> 2 beta-D-Glucose  (cytosol)
   Genes: EABAIN_01065 or EABAIN_02290 or EABAIN_02920 or EABAIN_04415 or EABAIN_07255 or EABAIN_07515 or EABAIN_07675 or EABAIN_09015 or EABAIN_12540

9. cellobiose glucohydrolase, EC 3.2.1.21
   H2O + alpha-Cellobiose -> 2 ALPHA-D-GLUCOSE  (cytosol)
   Genes: EABAIN_01065 or EABAIN_02290 or EABAIN_02920 or EABAIN_04415 or EABAIN_07255 or EABAIN_07515 or EABAIN_07675 or EABAIN_09015 or EABAIN_12540

10. Cyanoglycoside glucohydrolase, EC 3.2.1.21
   H2O + Cyanoglycoside -> beta-D-Glucose + Cyanohydrin  (cytosol)
   Genes: EABAIN_01065 or EABAIN_02290 or EABAIN_02920 or EABAIN_04415 or EABAIN_07255 or EABAIN_07515 or EABAIN_07675 or EABAIN_09015 or EABAIN_12540

11. Cyanoglycoside glucohydrolase, EC 3.2.1.21
   H2O + Cyanoglycoside -> Cyanohydrin + ALPHA-D-GLUCOSE  (cytosol)
   Genes: EABAIN_01065 or EABAIN_02290 or EABAIN_02920 or EABAIN_04415 or EABAIN_07255 or EABAIN_07515 or EABAIN_07675 or EABAIN_09015 or EABAIN_12540

12. beta-D-Glucosyl-2-coumarinate glucohydrolase, EC 3.2.1.21
   H2O + beta-D-Glucosyl-2-coumarinate -> beta-D-Glucose + 2-Coumarinate  (cytosol)
   Genes: EABAIN_01065 or EABAIN_02290 or EABAIN_02920 or EABAIN_04415 or EABAIN_07255 or EABAIN_07515 or EABAIN_07675 or EABAIN_09015 or EABAIN_12540

13. beta-D-Glucosyl-2-coumarinate glucohydrolase, EC 3.2.1.21
   H2O + beta-D-Glucosyl-2-coumarinate -> 2-Coumarinate + ALPHA-D-GLUCOSE  (cytosol)
   Genes: EABAIN_01065 or EABAIN_02290 or EABAIN_02920 or EABAIN_04415 or EABAIN_07255 or EABAIN_07515 or EABAIN_07675 or EABAIN_09015 or EABAIN_12540

14. 1,4-beta-D-Glucan glucohydrolase, EC 3.2.1.21
   H2O + Cellulose -> beta-D-Glucose  (cytosol)
   Genes: EABAIN_01065 or EABAIN_02290 or EABAIN_02920 or EABAIN_04415 or EABAIN_07255 or EABAIN_07515 or EABAIN_07675 or EABAIN_09015 or EABAIN_12540

15. Extracellular cellulose degradation, EC 3.2.1.21
   499 H2O + Cellulose-e0 -> 500 D-Glucose  (extracellular space)
   Genes: EABAIN_01065 or EABAIN_02290 or EABAIN_02920 or EABAIN_04415 or EABAIN_07255 or EABAIN_07515 or EABAIN_07675 or EABAIN_09015 or EABAIN_12540

Genes: EABAIN_01065, EABAIN_02290, EABAIN_02920, EABAIN_04415, EABAIN_07255, EABAIN_07515, EABAIN_07675, EABAIN_09015, EABAIN_12540